Nucleotide salvage pathway in Edwardsiella tarda C07 087
Subsystem of AGORA2 Edwardsiella tarda C07 087, a genome-scale metabolic model of Edwardsiella tarda C07 087, version 2.01. It holds 4 reactions and 6 genes.

reaction | equation | compartment | EC | gene rule | PMID
ADPT: Adenine Phosphoribosyltransferase | Adenine + 5-Phospho-alpha-D-ribose 1-diphosphate → AMP + Diphosphate | cytosol | 2.4.2.7, 2.4.2.8 | ETAC_RS04900 or apt [WP_012847883.1] | -
GUAPRT: Guanine Phosphoribosyltransferase | Guanine + 5-Phospho-alpha-D-ribose 1-diphosphate → GMP + Diphosphate | cytosol | 2.4.2.22, 2.4.2.7, 2.4.2.8 | ETAC_RS03310 or ETAC_RS03905 | -
HXPRT: Hypoxanthine Phosphoribosyltransferase (Hypoxanthine) | Hypoxanthine + 5-Phospho-alpha-D-ribose 1-diphosphate → IMP + Diphosphate | cytosol | 2.4.2.8 | ETAC_RS03310 | -
UPPRT: uracil phosphoribosyltransferase | 5-Phospho-alpha-D-ribose 1-diphosphate + uracil → Diphosphate + UMP | cytosol | 2.4.2.9 | unknown gene and (upp [WP_012847951.1] or ETAC_RS05215) | -